One subsystem of AGORA2 Enterococcus faecium E2039, a genome-scale metabolic model of Enterococcus faecium E2039, version 2.01: 4 reactions and 6 genes.

1. Ferroxidase, EC 1.16.3.1
   4 Fe2+ + 4 H+ + O2 -> 4 Fe3+ + 2 H2O  (cytosol)
   Genes: OKA_RS19240 or OKA_RS12770 or OKA_RS20080

2. GTP diphosphokinase, EC 2.7.6.5
   ATP + GTP -> AMP + Guanosine 3-diphosphate 5-triphosphate + H+  (cytosol)
   Genes: OKA_RS15620 or OKA_RS15725

3. Riboflavin Kinase, EC 2.7.1.26
   ATP + Riboflavin -> ADP + FMN + H+  (cytosol)
   Genes: 1138917.3.293_17_19.peg

4. FMN Adenylyltransferase, EC 2.7.7.2
   ATP + FMN + H+ -> FAD + Diphosphate  (cytosol)
   Genes: 1138917.3.293_17_19.peg

Subsystem: Vitamin B2 metabolism